Transport in an organism or community that the file does not name (part 21 of 101)
Subsystem of modelKMX_PHO (edkerk/pcSecYeastSpecies), a genome-scale metabolic model of an organism or community that the file does not name. It holds 21476 reactions and 269 genes.
The model file names no subsystems; reactions are grouped by the subsystem or pathway that their identifiers have in BiGG, VMH, KEGG or MetaCyc, so a group may be only a fragment of its pathway.

- H+ [extracellular] + L-serine [extracellular] → H+ [cytoplasm] + L-serine [cytoplasm]. symport: H+, L-serine [e]=>[c], encoded by KLMA_70384.
- H+ [extracellular] + L-serine [extracellular] → H+ [cytoplasm] + L-serine [cytoplasm]. symport: H+, L-serine [e]=>[c], encoded by KLMA_80006.
- H+ [extracellular] + L-serine [extracellular] → H+ [cytoplasm] + L-serine [cytoplasm]. symport: H+, L-serine [e]=>[c], encoded by KLMA_10102.
- H+ [extracellular] + L-serine [extracellular] → H+ [cytoplasm] + L-serine [cytoplasm]. symport: H+, L-serine [e]=>[c], encoded by KLMA_80007.
- H+ [extracellular] + L-serine [extracellular] → H+ [cytoplasm] + L-serine [cytoplasm]. symport: H+, L-serine [e]=>[c], encoded by KLMA_60557.
- H+ [extracellular] + L-serine [extracellular] → H+ [cytoplasm] + L-serine [cytoplasm]. symport: H+, L-serine [e]=>[c], encoded by KLMA_70424.
- H+ [extracellular] + L-serine [extracellular] → H+ [cytoplasm] + L-serine [cytoplasm]. symport: H+, L-serine [e]=>[c], encoded by KLMA_80233.
- H+ [extracellular] + L-serine [extracellular] → H+ [cytoplasm] + L-serine [cytoplasm]. symport: H+, L-serine [e]=>[c], encoded by KLMA_70152.
- H+ [extracellular] + L-serine [extracellular] → H+ [cytoplasm] + L-serine [cytoplasm]. symport: H+, L-serine [e]=>[c], encoded by KLMA_80122.
- H+ [extracellular] + L-serine [extracellular] → H+ [cytoplasm] + L-serine [cytoplasm]. symport: H+, L-serine [e]=>[c], encoded by KLMA_40123.
- H+ [extracellular] + L-serine [extracellular] → H+ [cytoplasm] + L-serine [cytoplasm]. symport: H+, L-serine [e]=>[c], encoded by KLMA_10005.
- H+ [cytoplasm] + L-serine [extracellular] → L-serine [cytoplasm] + H+ [extracellular]. antiport: H+ vs L-serine [e]<=>[c], encoded by KLMA_10532.
- H+ [cytoplasm] + L-serine [extracellular] → L-serine [cytoplasm] + H+ [extracellular]. antiport: H+ vs L-serine [e]<=>[c], encoded by KLMA_40123.
- H+ [cytoplasm] + L-serine [extracellular] → L-serine [cytoplasm] + H+ [extracellular]. antiport: H+ vs L-serine [e]<=>[c], encoded by KLMA_60074.
- H+ [cytoplasm] + L-serine [extracellular] → L-serine [cytoplasm] + H+ [extracellular]. antiport: H+ vs L-serine [e]<=>[c], encoded by KLMA_10394.
- H+ [cytoplasm] + L-serine [extracellular] → L-serine [cytoplasm] + H+ [extracellular]. antiport: H+ vs L-serine [e]<=>[c], encoded by KLMA_10071.
- H+ [cytoplasm] + L-serine [extracellular] → L-serine [cytoplasm] + H+ [extracellular]. antiport: H+ vs L-serine [e]<=>[c], encoded by KLMA_80054.
- H+ [cytoplasm] + L-serine [extracellular] → L-serine [cytoplasm] + H+ [extracellular]. antiport: H+ vs L-serine [e]<=>[c], encoded by KLMA_20366.
- H+ [cytoplasm] + L-serine [extracellular] → L-serine [cytoplasm] + H+ [extracellular]. antiport: H+ vs L-serine [e]<=>[c], encoded by KLMA_30073.
- H+ [cytoplasm] + L-serine [extracellular] → L-serine [cytoplasm] + H+ [extracellular]. antiport: H+ vs L-serine [e]<=>[c], encoded by KLMA_80416.
- H+ [cytoplasm] + L-serine [extracellular] → L-serine [cytoplasm] + H+ [extracellular]. antiport: H+ vs L-serine [e]<=>[c], encoded by KLMA_50232.
- L-threonine [cytoplasm] + L-serine [extracellular] → L-serine [cytoplasm] + L-threonine [extracellular]. antiport: L-serine vs L-threonine [e]<=>[c], encoded by KLMA_20366.
- ATP [cytoplasm] + H2O [cytoplasm] + L-threonine [extracellular] → H+ [cytoplasm] + ADP [cytoplasm] + phosphate [cytoplasm] + L-threonine [cytoplasm]. active diffusion: L-threonine [e]=>[c], encoded by KLMA_10655.
- ATP [cytoplasm] + H2O [cytoplasm] + L-threonine [cytoplasm] → H+ [cytoplasm] + ADP [cytoplasm] + phosphate [cytoplasm] + L-threonine [extracellular]. active diffusion: L-threonine [c]=>[e], encoded by KLMA_20471.
- ATP [cytoplasm] + H2O [cytoplasm] + L-threonine [extracellular] → H+ [cytoplasm] + ADP [cytoplasm] + phosphate [cytoplasm] + L-threonine [cytoplasm]. active diffusion: L-threonine [e]=>[c], encoded by KLMA_40244.
- ATP [cytoplasm] + H2O [cytoplasm] + L-threonine [cytoplasm] → H+ [cytoplasm] + ADP [cytoplasm] + phosphate [cytoplasm] + L-threonine [extracellular]. active diffusion: L-threonine [c]=>[e], encoded by KLMA_10655.
- ATP [cytoplasm] + H2O [cytoplasm] + L-threonine [extracellular] → H+ [cytoplasm] + ADP [cytoplasm] + phosphate [cytoplasm] + L-threonine [cytoplasm]. active diffusion: L-threonine [e]=>[c], encoded by KLMA_40245.
- ATP [cytoplasm] + H2O [cytoplasm] + L-threonine [cytoplasm] → H+ [cytoplasm] + ADP [cytoplasm] + phosphate [cytoplasm] + L-threonine [extracellular]. active diffusion: L-threonine [c]=>[e], encoded by KLMA_40244.
- ATP [cytoplasm] + H2O [cytoplasm] + L-threonine [extracellular] → H+ [cytoplasm] + ADP [cytoplasm] + phosphate [cytoplasm] + L-threonine [cytoplasm]. active diffusion: L-threonine [e]=>[c], encoded by KLMA_10653.
- ATP [cytoplasm] + H2O [cytoplasm] + L-threonine [cytoplasm] → H+ [cytoplasm] + ADP [cytoplasm] + phosphate [cytoplasm] + L-threonine [extracellular]. active diffusion: L-threonine [c]=>[e], encoded by KLMA_40245.
- H+ [extracellular] + L-threonine [extracellular] → H+ [cytoplasm] + L-threonine [cytoplasm]. symport: H+, L-threonine [e]=>[c], encoded by KLMA_50040.
- ATP [cytoplasm] + H2O [cytoplasm] + L-threonine [cytoplasm] → H+ [cytoplasm] + ADP [cytoplasm] + phosphate [cytoplasm] + L-threonine [extracellular]. active diffusion: L-threonine [c]=>[e], encoded by KLMA_10653.
- H+ [extracellular] + L-threonine [extracellular] → H+ [cytoplasm] + L-threonine [cytoplasm]. symport: H+, L-threonine [e]=>[c], encoded by KLMA_20833.
- H+ [mitochondrion] + L-threonine [cytoplasm] → H+ [cytoplasm] + L-threonine [mitochondrion]. antiport: H+ vs L-threonine [c]<=>[m], encoded by KLMA_30001.
- H+ [cytoplasm] + L-threonine [mitochondrion] → H+ [mitochondrion] + L-threonine [cytoplasm]. antiport: H+ vs L-threonine [c]<=>[m], encoded by KLMA_30001.
- H+ [mitochondrion] + L-threonine [cytoplasm] → H+ [cytoplasm] + L-threonine [mitochondrion]. antiport: H+ vs L-threonine [c]<=>[m], encoded by KLMA_50001.
- H+ [cytoplasm] + L-threonine [mitochondrion] → H+ [mitochondrion] + L-threonine [cytoplasm]. antiport: H+ vs L-threonine [c]<=>[m], encoded by KLMA_50001.
- H+ [mitochondrion] + L-threonine [cytoplasm] → H+ [cytoplasm] + L-threonine [mitochondrion]. antiport: H+ vs L-threonine [c]<=>[m], encoded by KLMA_50327.
- H+ [cytoplasm] + L-threonine [mitochondrion] → H+ [mitochondrion] + L-threonine [cytoplasm]. antiport: H+ vs L-threonine [c]<=>[m], encoded by KLMA_50327.
- H+ [mitochondrion] + L-threonine [cytoplasm] → H+ [cytoplasm] + L-threonine [mitochondrion]. antiport: H+ vs L-threonine [c]<=>[m], encoded by KLMA_60558.
- H+ [cytoplasm] + L-threonine [mitochondrion] → H+ [mitochondrion] + L-threonine [cytoplasm]. antiport: H+ vs L-threonine [c]<=>[m], encoded by KLMA_60558.
- H+ [mitochondrion] + L-threonine [cytoplasm] → H+ [cytoplasm] + L-threonine [mitochondrion]. antiport: H+ vs L-threonine [c]<=>[m], encoded by KLMA_70001.
- H+ [cytoplasm] + L-threonine [mitochondrion] → H+ [mitochondrion] + L-threonine [cytoplasm]. antiport: H+ vs L-threonine [c]<=>[m], encoded by KLMA_70001.
- H+ [mitochondrion] + L-threonine [cytoplasm] → H+ [cytoplasm] + L-threonine [mitochondrion]. antiport: H+ vs L-threonine [c]<=>[m], encoded by KLMA_20366.
- H+ [cytoplasm] + L-threonine [mitochondrion] → H+ [mitochondrion] + L-threonine [cytoplasm]. antiport: H+ vs L-threonine [c]<=>[m], encoded by KLMA_20366.
- H+ [mitochondrion] + L-threonine [cytoplasm] → H+ [cytoplasm] + L-threonine [mitochondrion]. antiport: H+ vs L-threonine [c]<=>[m], encoded by KLMA_30073.
- H+ [cytoplasm] + L-threonine [mitochondrion] → H+ [mitochondrion] + L-threonine [cytoplasm]. antiport: H+ vs L-threonine [c]<=>[m], encoded by KLMA_30073.
- H+ [mitochondrion] + L-threonine [cytoplasm] → H+ [cytoplasm] + L-threonine [mitochondrion]. antiport: H+ vs L-threonine [c]<=>[m], encoded by KLMA_80416.
- H+ [cytoplasm] + L-threonine [mitochondrion] → H+ [mitochondrion] + L-threonine [cytoplasm]. antiport: H+ vs L-threonine [c]<=>[m], encoded by KLMA_80416.
- H+ [mitochondrion] + L-threonine [cytoplasm] → H+ [cytoplasm] + L-threonine [mitochondrion]. antiport: H+ vs L-threonine [c]<=>[m], encoded by KLMA_50233.
- H+ [cytoplasm] + L-threonine [mitochondrion] → H+ [mitochondrion] + L-threonine [cytoplasm]. antiport: H+ vs L-threonine [c]<=>[m], encoded by KLMA_50233.
- H+ [mitochondrion] + L-threonine [cytoplasm] → H+ [cytoplasm] + L-threonine [mitochondrion]. antiport: H+ vs L-threonine [c]<=>[m], encoded by KLMA_30276.
- H+ [cytoplasm] + L-threonine [mitochondrion] → H+ [mitochondrion] + L-threonine [cytoplasm]. antiport: H+ vs L-threonine [c]<=>[m], encoded by KLMA_30276.
- H+ [mitochondrion] + L-threonine [cytoplasm] → H+ [cytoplasm] + L-threonine [mitochondrion]. antiport: H+ vs L-threonine [c]<=>[m], encoded by KLMA_80174.
- H+ [cytoplasm] + L-threonine [mitochondrion] → H+ [mitochondrion] + L-threonine [cytoplasm]. antiport: H+ vs L-threonine [c]<=>[m], encoded by KLMA_80174.
- H+ [mitochondrion] + L-threonine [cytoplasm] → H+ [cytoplasm] + L-threonine [mitochondrion]. antiport: H+ vs L-threonine [c]<=>[m], encoded by KLMA_40096.
- H+ [cytoplasm] + L-threonine [mitochondrion] → H+ [mitochondrion] + L-threonine [cytoplasm]. antiport: H+ vs L-threonine [c]<=>[m], encoded by KLMA_40096.
- H+ [mitochondrion] + L-threonine [cytoplasm] → H+ [cytoplasm] + L-threonine [mitochondrion]. antiport: H+ vs L-threonine [c]<=>[m], encoded by KLMA_20544.
- H+ [cytoplasm] + L-threonine [mitochondrion] → H+ [mitochondrion] + L-threonine [cytoplasm]. antiport: H+ vs L-threonine [c]<=>[m], encoded by KLMA_20544.
- H+ [mitochondrion] + L-threonine [cytoplasm] → H+ [cytoplasm] + L-threonine [mitochondrion]. antiport: H+ vs L-threonine [c]<=>[m], encoded by KLMA_20151.
- H+ [cytoplasm] + L-threonine [mitochondrion] → H+ [mitochondrion] + L-threonine [cytoplasm]. antiport: H+ vs L-threonine [c]<=>[m], encoded by KLMA_20151.
- H+ [mitochondrion] + L-threonine [cytoplasm] → H+ [cytoplasm] + L-threonine [mitochondrion]. antiport: H+ vs L-threonine [c]<=>[m], encoded by KLMA_40084.
- H+ [cytoplasm] + L-threonine [mitochondrion] → H+ [mitochondrion] + L-threonine [cytoplasm]. antiport: H+ vs L-threonine [c]<=>[m], encoded by KLMA_40084.
- H+ [mitochondrion] + L-threonine [cytoplasm] → H+ [cytoplasm] + L-threonine [mitochondrion]. antiport: H+ vs L-threonine [c]<=>[m], encoded by KLMA_50139.
- H+ [cytoplasm] + L-threonine [mitochondrion] → H+ [mitochondrion] + L-threonine [cytoplasm]. antiport: H+ vs L-threonine [c]<=>[m], encoded by KLMA_50139.
- H+ [mitochondrion] + L-threonine [cytoplasm] → H+ [cytoplasm] + L-threonine [mitochondrion]. antiport: H+ vs L-threonine [c]<=>[m], encoded by KLMA_10519.
- H+ [cytoplasm] + L-threonine [mitochondrion] → H+ [mitochondrion] + L-threonine [cytoplasm]. antiport: H+ vs L-threonine [c]<=>[m], encoded by KLMA_10519.
- H+ [mitochondrion] + L-threonine [cytoplasm] → H+ [cytoplasm] + L-threonine [mitochondrion]. antiport: H+ vs L-threonine [c]<=>[m], encoded by KLMA_10008.
- H+ [cytoplasm] + L-threonine [mitochondrion] → H+ [mitochondrion] + L-threonine [cytoplasm]. antiport: H+ vs L-threonine [c]<=>[m], encoded by KLMA_10008.
- H+ [mitochondrion] + L-threonine [cytoplasm] → H+ [cytoplasm] + L-threonine [mitochondrion]. antiport: H+ vs L-threonine [c]<=>[m], encoded by KLMA_10010.
- H+ [cytoplasm] + L-threonine [mitochondrion] → H+ [mitochondrion] + L-threonine [cytoplasm]. antiport: H+ vs L-threonine [c]<=>[m], encoded by KLMA_10010.
- H+ [mitochondrion] + L-threonine [cytoplasm] → H+ [cytoplasm] + L-threonine [mitochondrion]. antiport: H+ vs L-threonine [c]<=>[m], encoded by KLMA_40087.
- H+ [cytoplasm] + L-threonine [mitochondrion] → H+ [mitochondrion] + L-threonine [cytoplasm]. antiport: H+ vs L-threonine [c]<=>[m], encoded by KLMA_40087.
- H+ [mitochondrion] + L-threonine [cytoplasm] → H+ [cytoplasm] + L-threonine [mitochondrion]. antiport: H+ vs L-threonine [c]<=>[m], encoded by KLMA_10789.
- H+ [cytoplasm] + L-threonine [mitochondrion] → H+ [mitochondrion] + L-threonine [cytoplasm]. antiport: H+ vs L-threonine [c]<=>[m], encoded by KLMA_10789.
- H+ [mitochondrion] + L-threonine [cytoplasm] → H+ [cytoplasm] + L-threonine [mitochondrion]. antiport: H+ vs L-threonine [c]<=>[m], encoded by KLMA_40627.
- H+ [cytoplasm] + L-threonine [mitochondrion] → H+ [mitochondrion] + L-threonine [cytoplasm]. antiport: H+ vs L-threonine [c]<=>[m], encoded by KLMA_40627.
- H+ [mitochondrion] + L-threonine [cytoplasm] → H+ [cytoplasm] + L-threonine [mitochondrion]. antiport: H+ vs L-threonine [c]<=>[m], encoded by KLMA_80071.
- H+ [cytoplasm] + L-threonine [mitochondrion] → H+ [mitochondrion] + L-threonine [cytoplasm]. antiport: H+ vs L-threonine [c]<=>[m], encoded by KLMA_80071.
- H+ [mitochondrion] + L-threonine [cytoplasm] → H+ [cytoplasm] + L-threonine [mitochondrion]. antiport: H+ vs L-threonine [c]<=>[m], encoded by KLMA_10009.
- H+ [cytoplasm] + L-threonine [mitochondrion] → H+ [mitochondrion] + L-threonine [cytoplasm]. antiport: H+ vs L-threonine [c]<=>[m], encoded by KLMA_10009.
- L-threonine [cytoplasm] + H+ [extracellular] → H+ [cytoplasm] + L-threonine [extracellular]. antiport: H+ vs L-threonine [e]<=>[c], encoded by KLMA_30001.
- H+ [extracellular] + L-threonine [extracellular] → H+ [cytoplasm] + L-threonine [cytoplasm]. symport: H+, L-threonine [e]=>[c], encoded by KLMA_50637.
- L-threonine [cytoplasm] + H+ [extracellular] → H+ [cytoplasm] + L-threonine [extracellular]. antiport: H+ vs L-threonine [e]<=>[c], encoded by KLMA_50001.
- H+ [extracellular] + L-threonine [extracellular] → H+ [cytoplasm] + L-threonine [cytoplasm]. symport: H+, L-threonine [e]=>[c], encoded by KLMA_10106.
- L-threonine [cytoplasm] + H+ [extracellular] → H+ [cytoplasm] + L-threonine [extracellular]. antiport: H+ vs L-threonine [e]<=>[c], encoded by KLMA_50327.
- H+ [extracellular] + L-threonine [extracellular] → H+ [cytoplasm] + L-threonine [cytoplasm]. symport: H+, L-threonine [e]=>[c], encoded by KLMA_60074.
- L-threonine [cytoplasm] + H+ [extracellular] → H+ [cytoplasm] + L-threonine [extracellular]. antiport: H+ vs L-threonine [e]<=>[c], encoded by KLMA_60558.
- H+ [extracellular] + L-threonine [extracellular] → H+ [cytoplasm] + L-threonine [cytoplasm]. symport: H+, L-threonine [e]=>[c], encoded by KLMA_10394.
- L-threonine [cytoplasm] + H+ [extracellular] → H+ [cytoplasm] + L-threonine [extracellular]. antiport: H+ vs L-threonine [e]<=>[c], encoded by KLMA_70001.
- H+ [extracellular] + L-threonine [extracellular] → H+ [cytoplasm] + L-threonine [cytoplasm]. symport: H+, L-threonine [e]=>[c], encoded by KLMA_10071.
- L-threonine [cytoplasm] + H+ [extracellular] → H+ [cytoplasm] + L-threonine [extracellular]. antiport: H+ vs L-threonine [e]<=>[c], encoded by KLMA_20366.
- H+ [extracellular] + L-threonine [extracellular] → H+ [cytoplasm] + L-threonine [cytoplasm]. symport: H+, L-threonine [e]=>[c], encoded by KLMA_80054.
- L-threonine [cytoplasm] + H+ [extracellular] → H+ [cytoplasm] + L-threonine [extracellular]. antiport: H+ vs L-threonine [e]<=>[c], encoded by KLMA_30073.
- H+ [extracellular] + L-threonine [extracellular] → H+ [cytoplasm] + L-threonine [cytoplasm]. symport: H+, L-threonine [e]=>[c], encoded by KLMA_30509.
- L-threonine [cytoplasm] + H+ [extracellular] → H+ [cytoplasm] + L-threonine [extracellular]. antiport: H+ vs L-threonine [e]<=>[c], encoded by KLMA_80416.
- H+ [extracellular] + L-threonine [extracellular] → H+ [cytoplasm] + L-threonine [cytoplasm]. symport: H+, L-threonine [e]=>[c], encoded by KLMA_10107.
- L-threonine [cytoplasm] + H+ [extracellular] → H+ [cytoplasm] + L-threonine [extracellular]. antiport: H+ vs L-threonine [e]<=>[c], encoded by KLMA_50233.
- H+ [extracellular] + L-threonine [extracellular] → H+ [cytoplasm] + L-threonine [cytoplasm]. symport: H+, L-threonine [e]=>[c], encoded by KLMA_80416.
- L-threonine [cytoplasm] + H+ [extracellular] → H+ [cytoplasm] + L-threonine [extracellular]. antiport: H+ vs L-threonine [e]<=>[c], encoded by KLMA_30276.
- H+ [extracellular] + L-threonine [extracellular] → H+ [cytoplasm] + L-threonine [cytoplasm]. symport: H+, L-threonine [e]=>[c], encoded by KLMA_70214.
- L-threonine [cytoplasm] + H+ [extracellular] → H+ [cytoplasm] + L-threonine [extracellular]. antiport: H+ vs L-threonine [e]<=>[c], encoded by KLMA_80174.
- H+ [extracellular] + L-threonine [extracellular] → H+ [cytoplasm] + L-threonine [cytoplasm]. symport: H+, L-threonine [e]=>[c], encoded by KLMA_30017.
- L-threonine [cytoplasm] + H+ [extracellular] → H+ [cytoplasm] + L-threonine [extracellular]. antiport: H+ vs L-threonine [e]<=>[c], encoded by KLMA_40096.
- H+ [extracellular] + L-threonine [extracellular] → H+ [cytoplasm] + L-threonine [cytoplasm]. symport: H+, L-threonine [e]=>[c], encoded by KLMA_60221.
- L-threonine [cytoplasm] + H+ [extracellular] → H+ [cytoplasm] + L-threonine [extracellular]. antiport: H+ vs L-threonine [e]<=>[c], encoded by KLMA_20544.
- H+ [extracellular] + L-threonine [extracellular] → H+ [cytoplasm] + L-threonine [cytoplasm]. symport: H+, L-threonine [e]=>[c], encoded by KLMA_50232.
- L-threonine [cytoplasm] + H+ [extracellular] → H+ [cytoplasm] + L-threonine [extracellular]. antiport: H+ vs L-threonine [e]<=>[c], encoded by KLMA_20151.
- H+ [extracellular] + L-threonine [extracellular] → H+ [cytoplasm] + L-threonine [cytoplasm]. symport: H+, L-threonine [e]=>[c], encoded by KLMA_30352.
- L-threonine [cytoplasm] + H+ [extracellular] → H+ [cytoplasm] + L-threonine [extracellular]. antiport: H+ vs L-threonine [e]<=>[c], encoded by KLMA_40084.
- H+ [extracellular] + L-threonine [extracellular] → H+ [cytoplasm] + L-threonine [cytoplasm]. symport: H+, L-threonine [e]=>[c], encoded by KLMA_50507.
- L-threonine [cytoplasm] + H+ [extracellular] → H+ [cytoplasm] + L-threonine [extracellular]. antiport: H+ vs L-threonine [e]<=>[c], encoded by KLMA_50139.
- H+ [extracellular] + L-threonine [extracellular] → H+ [cytoplasm] + L-threonine [cytoplasm]. symport: H+, L-threonine [e]=>[c], encoded by KLMA_10532.
- L-threonine [cytoplasm] + H+ [extracellular] → H+ [cytoplasm] + L-threonine [extracellular]. antiport: H+ vs L-threonine [e]<=>[c], encoded by KLMA_10519.
- H+ [extracellular] + L-threonine [extracellular] → H+ [cytoplasm] + L-threonine [cytoplasm]. symport: H+, L-threonine [e]=>[c], encoded by KLMA_10386.
- L-threonine [cytoplasm] + H+ [extracellular] → H+ [cytoplasm] + L-threonine [extracellular]. antiport: H+ vs L-threonine [e]<=>[c], encoded by KLMA_10008.
- H+ [extracellular] + L-threonine [extracellular] → H+ [cytoplasm] + L-threonine [cytoplasm]. symport: H+, L-threonine [e]=>[c], encoded by KLMA_70384.
- L-threonine [cytoplasm] + H+ [extracellular] → H+ [cytoplasm] + L-threonine [extracellular]. antiport: H+ vs L-threonine [e]<=>[c], encoded by KLMA_10010.
- H+ [extracellular] + L-threonine [extracellular] → H+ [cytoplasm] + L-threonine [cytoplasm]. symport: H+, L-threonine [e]=>[c], encoded by KLMA_80006.
- L-threonine [cytoplasm] + H+ [extracellular] → H+ [cytoplasm] + L-threonine [extracellular]. antiport: H+ vs L-threonine [e]<=>[c], encoded by KLMA_40087.
- H+ [extracellular] + L-threonine [extracellular] → H+ [cytoplasm] + L-threonine [cytoplasm]. symport: H+, L-threonine [e]=>[c], encoded by KLMA_80007.
- L-threonine [cytoplasm] + H+ [extracellular] → H+ [cytoplasm] + L-threonine [extracellular]. antiport: H+ vs L-threonine [e]<=>[c], encoded by KLMA_10789.
- H+ [extracellular] + L-threonine [extracellular] → H+ [cytoplasm] + L-threonine [cytoplasm]. symport: H+, L-threonine [e]=>[c], encoded by KLMA_10102.
- L-threonine [cytoplasm] + H+ [extracellular] → H+ [cytoplasm] + L-threonine [extracellular]. antiport: H+ vs L-threonine [e]<=>[c], encoded by KLMA_40627.
- H+ [extracellular] + L-threonine [extracellular] → H+ [cytoplasm] + L-threonine [cytoplasm]. symport: H+, L-threonine [e]=>[c], encoded by KLMA_60557.
- L-threonine [cytoplasm] + H+ [extracellular] → H+ [cytoplasm] + L-threonine [extracellular]. antiport: H+ vs L-threonine [e]<=>[c], encoded by KLMA_80071.
- H+ [extracellular] + L-threonine [extracellular] → H+ [cytoplasm] + L-threonine [cytoplasm]. symport: H+, L-threonine [e]=>[c], encoded by KLMA_70424.
- L-threonine [cytoplasm] + H+ [extracellular] → H+ [cytoplasm] + L-threonine [extracellular]. antiport: H+ vs L-threonine [e]<=>[c], encoded by KLMA_10009.
- H+ [extracellular] + L-threonine [extracellular] → H+ [cytoplasm] + L-threonine [cytoplasm]. symport: H+, L-threonine [e]=>[c], encoded by KLMA_80233.
- H+ [extracellular] + L-threonine [extracellular] → H+ [cytoplasm] + L-threonine [cytoplasm]. symport: H+, L-threonine [e]=>[c], encoded by KLMA_70152.
- H+ [extracellular] + L-threonine [extracellular] → H+ [cytoplasm] + L-threonine [cytoplasm]. symport: H+, L-threonine [e]=>[c], encoded by KLMA_80122.
- H+ [extracellular] + L-threonine [extracellular] → H+ [cytoplasm] + L-threonine [cytoplasm]. symport: H+, L-threonine [e]=>[c], encoded by KLMA_40123.
- H+ [extracellular] + L-threonine [extracellular] → H+ [cytoplasm] + L-threonine [cytoplasm]. symport: H+, L-threonine [e]=>[c], encoded by KLMA_10005.
- H+ [cytoplasm] + L-threonine [extracellular] → L-threonine [cytoplasm] + H+ [extracellular]. antiport: H+ vs L-threonine [e]<=>[c], encoded by KLMA_30001.
- H+ [cytoplasm] + L-threonine [extracellular] → L-threonine [cytoplasm] + H+ [extracellular]. antiport: H+ vs L-threonine [e]<=>[c], encoded by KLMA_50001.
- H+ [cytoplasm] + L-threonine [extracellular] → L-threonine [cytoplasm] + H+ [extracellular]. antiport: H+ vs L-threonine [e]<=>[c], encoded by KLMA_50327.
- H+ [cytoplasm] + L-threonine [extracellular] → L-threonine [cytoplasm] + H+ [extracellular]. antiport: H+ vs L-threonine [e]<=>[c], encoded by KLMA_60558.
- H+ [cytoplasm] + L-threonine [extracellular] → L-threonine [cytoplasm] + H+ [extracellular]. antiport: H+ vs L-threonine [e]<=>[c], encoded by KLMA_70001.
- H+ [cytoplasm] + L-threonine [extracellular] → L-threonine [cytoplasm] + H+ [extracellular]. antiport: H+ vs L-threonine [e]<=>[c], encoded by KLMA_20366.
- H+ [cytoplasm] + L-threonine [extracellular] → L-threonine [cytoplasm] + H+ [extracellular]. antiport: H+ vs L-threonine [e]<=>[c], encoded by KLMA_30073.
- H+ [cytoplasm] + L-threonine [extracellular] → L-threonine [cytoplasm] + H+ [extracellular]. antiport: H+ vs L-threonine [e]<=>[c], encoded by KLMA_80416.
- H+ [cytoplasm] + L-threonine [extracellular] → L-threonine [cytoplasm] + H+ [extracellular]. antiport: H+ vs L-threonine [e]<=>[c], encoded by KLMA_50233.
- H+ [cytoplasm] + L-threonine [extracellular] → L-threonine [cytoplasm] + H+ [extracellular]. antiport: H+ vs L-threonine [e]<=>[c], encoded by KLMA_30276.
- H+ [cytoplasm] + L-threonine [extracellular] → L-threonine [cytoplasm] + H+ [extracellular]. antiport: H+ vs L-threonine [e]<=>[c], encoded by KLMA_80174.
- H+ [cytoplasm] + L-threonine [extracellular] → L-threonine [cytoplasm] + H+ [extracellular]. antiport: H+ vs L-threonine [e]<=>[c], encoded by KLMA_40096.
- H+ [cytoplasm] + L-threonine [extracellular] → L-threonine [cytoplasm] + H+ [extracellular]. antiport: H+ vs L-threonine [e]<=>[c], encoded by KLMA_20544.
- H+ [cytoplasm] + L-threonine [extracellular] → L-threonine [cytoplasm] + H+ [extracellular]. antiport: H+ vs L-threonine [e]<=>[c], encoded by KLMA_20151.
- H+ [cytoplasm] + L-threonine [extracellular] → L-threonine [cytoplasm] + H+ [extracellular]. antiport: H+ vs L-threonine [e]<=>[c], encoded by KLMA_40084.
- H+ [cytoplasm] + L-threonine [extracellular] → L-threonine [cytoplasm] + H+ [extracellular]. antiport: H+ vs L-threonine [e]<=>[c], encoded by KLMA_50139.
- H+ [cytoplasm] + L-threonine [extracellular] → L-threonine [cytoplasm] + H+ [extracellular]. antiport: H+ vs L-threonine [e]<=>[c], encoded by KLMA_10519.
- H+ [cytoplasm] + L-threonine [extracellular] → L-threonine [cytoplasm] + H+ [extracellular]. antiport: H+ vs L-threonine [e]<=>[c], encoded by KLMA_10008.
- H+ [cytoplasm] + L-threonine [extracellular] → L-threonine [cytoplasm] + H+ [extracellular]. antiport: H+ vs L-threonine [e]<=>[c], encoded by KLMA_10010.
- H+ [cytoplasm] + L-threonine [extracellular] → L-threonine [cytoplasm] + H+ [extracellular]. antiport: H+ vs L-threonine [e]<=>[c], encoded by KLMA_40087.
- H+ [cytoplasm] + L-threonine [extracellular] → L-threonine [cytoplasm] + H+ [extracellular]. antiport: H+ vs L-threonine [e]<=>[c], encoded by KLMA_10789.
- H+ [cytoplasm] + L-threonine [extracellular] → L-threonine [cytoplasm] + H+ [extracellular]. antiport: H+ vs L-threonine [e]<=>[c], encoded by KLMA_40627.
- H+ [cytoplasm] + L-threonine [extracellular] → L-threonine [cytoplasm] + H+ [extracellular]. antiport: H+ vs L-threonine [e]<=>[c], encoded by KLMA_80071.
- H+ [cytoplasm] + L-threonine [extracellular] → L-threonine [cytoplasm] + H+ [extracellular]. antiport: H+ vs L-threonine [e]<=>[c], encoded by KLMA_10009.
- L-sorbose [extracellular] ⇌ L-sorbose [cytoplasm]. diffusion: L-sorbose[e]<=>[c], no gene assigned.
- NADPH [cytoplasm] ⇌ NADPH[endoplasmic reticulum]. diffusion: NADPH [c]<=>[r], no gene assigned.
- nitrate [mitochondrion] → nitrate [cytoplasm]. diffusion: nitrate [m]=>[c], encoded by KLMA_30208.
- nitrate [cytoplasm] → nitrate [extracellular]. diffusion: nitrate [e]<=>[c], encoded by KLMA_20691.
- nitrate [extracellular] → nitrate [cytoplasm]. diffusion: nitrate [e]<=>[c], encoded by KLMA_20691.
- nitrate [cytoplasm] → nitrate [extracellular]. diffusion: nitrate [e]<=>[c], encoded by KLMA_60323.
- nitrate [extracellular] → nitrate [cytoplasm]. diffusion: nitrate [e]<=>[c], encoded by KLMA_60323.
- nitrate [cytoplasm] → nitrate [extracellular]. diffusion: nitrate [e]<=>[c], encoded by KLMA_20459.
- nitrate [extracellular] → nitrate [cytoplasm]. diffusion: nitrate [e]<=>[c], encoded by KLMA_20459.
- nitrate [cytoplasm] → nitrate [extracellular]. diffusion: nitrate [e]<=>[c], encoded by KLMA_80367.
- nitrate [extracellular] → nitrate [cytoplasm]. diffusion: nitrate [e]<=>[c], encoded by KLMA_80367.
- nitrate [cytoplasm] → nitrate [extracellular]. diffusion: nitrate [e]<=>[c], encoded by KLMA_50592.
- nitrate [extracellular] → nitrate [cytoplasm]. diffusion: nitrate [e]<=>[c], encoded by KLMA_50592.
- nitrate [cytoplasm] → nitrate [extracellular]. diffusion: nitrate [e]<=>[c], encoded by KLMA_10712.
- nitrate [extracellular] → nitrate [cytoplasm]. diffusion: nitrate [e]<=>[c], encoded by KLMA_10712.
- nitrate [cytoplasm] → nitrate [extracellular]. diffusion: nitrate [e]<=>[c], encoded by KLMA_50274.
- nitrate [extracellular] → nitrate [cytoplasm]. diffusion: nitrate [e]<=>[c], encoded by KLMA_50274.
- NMN [extracellular] → NMN [cytoplasm]. diffusion: NMN[e]=>[c], no gene assigned.
- octanoate [extracellular] ⇌ octanoate [cytoplasm]. diffusion: octanoate[e]<=>[c], no gene assigned.
- H2O [mitochondrion] + ATP [mitochondrion] + octanoate [cytoplasm] → H+ [mitochondrion] + ADP [mitochondrion] + phosphate [mitochondrion] + octanoate [mitochondrion]. active diffusion: octanoate [c]=>[m], encoded by KLMA_10257.
- H2O [mitochondrion] + ATP [mitochondrion] + octanoate [mitochondrion] → H+ [mitochondrion] + ADP [mitochondrion] + phosphate [mitochondrion] + octanoate [cytoplasm]. active diffusion: octanoate [m]=>[c], encoded by KLMA_80322.
- H2O [mitochondrion] + ATP [mitochondrion] + octanoate [cytoplasm] → H+ [mitochondrion] + ADP [mitochondrion] + phosphate [mitochondrion] + octanoate [mitochondrion]. active diffusion: octanoate [c]=>[m], encoded by KLMA_70251.
- H2O [mitochondrion] + ATP [mitochondrion] + octanoate [mitochondrion] → H+ [mitochondrion] + ADP [mitochondrion] + phosphate [mitochondrion] + octanoate [cytoplasm]. active diffusion: octanoate [m]=>[c], encoded by KLMA_10811.
- H2O [mitochondrion] + ATP [mitochondrion] + octanoate [cytoplasm] → H+ [mitochondrion] + ADP [mitochondrion] + phosphate [mitochondrion] + octanoate [mitochondrion]. active diffusion: octanoate [c]=>[m], encoded by KLMA_40573.
- H2O [mitochondrion] + ATP [mitochondrion] + octanoate [mitochondrion] → H+ [mitochondrion] + ADP [mitochondrion] + phosphate [mitochondrion] + octanoate [cytoplasm]. active diffusion: octanoate [m]=>[c], encoded by KLMA_20093.
- octanoate [cytoplasm] → octanoate [mitochondrion]. diffusion: octanoate [c]=>[m], encoded by KLMA_60104.
- H2O [mitochondrion] + ATP [mitochondrion] + octanoate [mitochondrion] → H+ [mitochondrion] + ADP [mitochondrion] + phosphate [mitochondrion] + octanoate [cytoplasm]. active diffusion: octanoate [m]=>[c], encoded by KLMA_50087.
- octanoate [cytoplasm] → octanoate [mitochondrion]. diffusion: octanoate [m]<=>[c], encoded by KLMA_50482.
- H2O [mitochondrion] + ATP [mitochondrion] + octanoate [mitochondrion] → H+ [mitochondrion] + ADP [mitochondrion] + phosphate [mitochondrion] + octanoate [cytoplasm]. active diffusion: octanoate [m]=>[c], encoded by KLMA_10353.
- H2O [mitochondrion] + ATP [mitochondrion] + octanoate [mitochondrion] → H+ [mitochondrion] + ADP [mitochondrion] + phosphate [mitochondrion] + octanoate [cytoplasm]. active diffusion: octanoate [m]=>[c], encoded by KLMA_60294.
- H2O [mitochondrion] + ATP [mitochondrion] + octanoate [mitochondrion] → H+ [mitochondrion] + ADP [mitochondrion] + phosphate [mitochondrion] + octanoate [cytoplasm]. active diffusion: octanoate [m]=>[c], encoded by KLMA_50195.
- H2O [mitochondrion] + ATP [mitochondrion] + octanoate [mitochondrion] → H+ [mitochondrion] + ADP [mitochondrion] + phosphate [mitochondrion] + octanoate [cytoplasm]. active diffusion: octanoate [m]=>[c], encoded by KLMA_20731.
- H2O [mitochondrion] + ATP [mitochondrion] + octanoate [mitochondrion] → H+ [mitochondrion] + ADP [mitochondrion] + phosphate [mitochondrion] + octanoate [cytoplasm]. active diffusion: octanoate [m]=>[c], encoded by KLMA_70202.
- H2O [mitochondrion] + ATP [mitochondrion] + octanoate [mitochondrion] → H+ [mitochondrion] + ADP [mitochondrion] + phosphate [mitochondrion] + octanoate [cytoplasm]. active diffusion: octanoate [m]=>[c], encoded by KLMA_40309.
- H2O [mitochondrion] + ATP [mitochondrion] + octanoate [mitochondrion] → H+ [mitochondrion] + ADP [mitochondrion] + phosphate [mitochondrion] + octanoate [cytoplasm]. active diffusion: octanoate [m]=>[c], encoded by KLMA_40459.
- H2O [mitochondrion] + ATP [mitochondrion] + octanoate [mitochondrion] → H+ [mitochondrion] + ADP [mitochondrion] + phosphate [mitochondrion] + octanoate [cytoplasm]. active diffusion: octanoate [m]=>[c], encoded by KLMA_30456.
- H2O [mitochondrion] + ATP [mitochondrion] + octanoate [mitochondrion] → H+ [mitochondrion] + ADP [mitochondrion] + phosphate [mitochondrion] + octanoate [cytoplasm]. active diffusion: octanoate [m]=>[c], encoded by KLMA_40511.
- H2O [mitochondrion] + ATP [mitochondrion] + octanoate [mitochondrion] → H+ [mitochondrion] + ADP [mitochondrion] + phosphate [mitochondrion] + octanoate [cytoplasm]. active diffusion: octanoate [m]=>[c], encoded by KLMA_60198.
- H2O [mitochondrion] + ATP [mitochondrion] + octanoate [mitochondrion] → H+ [mitochondrion] + ADP [mitochondrion] + phosphate [mitochondrion] + octanoate [cytoplasm]. active diffusion: octanoate [m]=>[c], encoded by KLMA_70295.
- H2O [mitochondrion] + ATP [mitochondrion] + octanoate [mitochondrion] → H+ [mitochondrion] + ADP [mitochondrion] + phosphate [mitochondrion] + octanoate [cytoplasm]. active diffusion: octanoate [m]=>[c], encoded by KLMA_20626.
- H2O [mitochondrion] + ATP [mitochondrion] + octanoate [mitochondrion] → H+ [mitochondrion] + ADP [mitochondrion] + phosphate [mitochondrion] + octanoate [cytoplasm]. active diffusion: octanoate [m]=>[c], encoded by KLMA_80337.
- H2O [mitochondrion] + ATP [mitochondrion] + octanoate [mitochondrion] → H+ [mitochondrion] + ADP [mitochondrion] + phosphate [mitochondrion] + octanoate [cytoplasm]. active diffusion: octanoate [m]=>[c], encoded by KLMA_50550.
- H2O [mitochondrion] + ATP [mitochondrion] + octanoate [mitochondrion] → H+ [mitochondrion] + ADP [mitochondrion] + phosphate [mitochondrion] + octanoate [cytoplasm]. active diffusion: octanoate [m]=>[c], encoded by KLMA_20424.
- octanoate [mitochondrion] → octanoate [cytoplasm]. diffusion: octanoate [m]<=>[c], encoded by KLMA_50482.
- octanoate [mitochondrion] → octanoate [cytoplasm]. diffusion: octanoate [m]=>[c], encoded by KLMA_20433.
- oxygen [cytoplasm] ⇌ oxygen [mitochondrion]. diffusion: oxygen [c]<=>[m], no gene assigned.
- oxygen [extracellular] ⇌ oxygen [cytoplasm]. diffusion: oxygen [e]<=>[c], no gene assigned.
- phenylacetaldehyde [cytoplasm] ⇌ phenylacetaldehyde [extracellular]. diffusion: phenylacetaldehyde[c]<=>[e], no gene assigned.
- phosphate [cytoplasm] → phosphate [extracellular]. diffusion: phosphate [e]<=>[c], encoded by KLMA_20691.
- phosphate [extracellular] → phosphate [cytoplasm]. diffusion: phosphate [e]<=>[c], encoded by KLMA_20691.
- phosphate [cytoplasm] → phosphate [extracellular]. diffusion: phosphate [e]<=>[c], encoded by KLMA_20459.
- phosphate [extracellular] → phosphate [cytoplasm]. diffusion: phosphate [e]<=>[c], encoded by KLMA_20459.
- phosphate [cytoplasm] → phosphate [extracellular]. diffusion: phosphate [e]<=>[c], encoded by KLMA_80367.
- phosphate [extracellular] → phosphate [cytoplasm]. diffusion: phosphate [e]<=>[c], encoded by KLMA_80367.
- phosphate [cytoplasm] → phosphate [extracellular]. diffusion: phosphate [e]<=>[c], encoded by KLMA_50592.
- phosphate [extracellular] → phosphate [cytoplasm]. diffusion: phosphate [e]<=>[c], encoded by KLMA_50592.
- phosphate [cytoplasm] → phosphate [extracellular]. diffusion: phosphate [e]<=>[c], encoded by KLMA_10712.
- phosphate [extracellular] → phosphate [cytoplasm]. diffusion: phosphate [e]<=>[c], encoded by KLMA_10712.
- phosphate [cytoplasm] → phosphate [extracellular]. diffusion: phosphate [e]<=>[c], encoded by KLMA_50274.
- phosphate [extracellular] → phosphate [cytoplasm]. diffusion: phosphate [e]<=>[c], encoded by KLMA_50274.
- phosphate [extracellular] → phosphate [cytoplasm]. diffusion: phosphate [e]=>[c], encoded by KLMA_40337.
- phosphatidate [mitochondrion] ⇌ phosphatidate [cytoplasm]. diffusion: phosphatidate [m]<=>[c], no gene assigned.
- phosphatidyl-L-serine [cytoplasm] ⇌ phosphatidyl-L-serine [mitochondrion]. diffusion: phosphatidyl-L-serine [c]<=>[m], no gene assigned.
- phosphatidylethanolamine [mitochondrion] ⇌ phosphatidylethanolamine [cytoplasm]. diffusion: phosphatidylethanolamine [m]<=>[c], no gene assigned.
- phosphatidylethanolamine[endoplasmic reticulum] ⇌ phosphatidylethanolamine [cytoplasm]. transport phosphatidylethanolamine[c]to[er], no gene assigned.
- protein asparagine [cytoplasm] ⇌ protein asparagine[endoplasmic reticulum]. diffusion: protein asparagine [c]<=>[r], no gene assigned.
- riboflavin [extracellular] → riboflavin [cytoplasm]. diffusion: riboflavin [e]=>[c], encoded by KLMA_60256.
- riboflavin [extracellular] → riboflavin [cytoplasm]. diffusion: riboflavin [e]=>[c], encoded by KLMA_10295.
- riboflavin [extracellular] → riboflavin [cytoplasm]. diffusion: riboflavin [e]=>[c], encoded by KLMA_30310.
- riboflavin [extracellular] → riboflavin [cytoplasm]. diffusion: riboflavin [e]=>[c], encoded by KLMA_70459.
- riboflavin [extracellular] → riboflavin [cytoplasm]. diffusion: riboflavin [e]=>[c], encoded by KLMA_80179.
- riboflavin [extracellular] → riboflavin [cytoplasm]. diffusion: riboflavin [e]=>[c], encoded by KLMA_20326.
- S-adenosyl-L-methionine [mitochondrion] → S-adenosyl-L-methionine [cytoplasm]. diffusion: S-adenosyl-L-methionine [m]=>[c], encoded by KLMA_30208.
- sulphite [cytoplasm] → sulphite [extracellular]. diffusion: sulphite[c]=>[e], encoded by KLMA_10788.
- taurine [cytoplasm] ⇌ taurine [extracellular]. diffusion: taurine[c]<=>[e], no gene assigned.
- TDP [mitochondrion] → TDP [cytoplasm]. diffusion: TDP [m]=>[c], encoded by KLMA_30208.
- thymidine [extracellular] → thymidine [cytoplasm]. diffusion: thymidine[e]=>[c], no gene assigned.
- xanthosine [extracellular] → xanthosine [cytoplasm]. diffusion: xanthosine[e]=>[c], no gene assigned.
- NADPH [cytoplasm] → NADPH [nucleus]. SAM transporting into nucleus, no gene assigned.
- NADPH [nucleus] → NADPH [cytoplasm]. SAM transporting from nucleus, no gene assigned.
- GTP [cytoplasm] → GTP [nucleus]. GTP transporting into nucleus, no gene assigned.
- GTP [nucleus] → GTP [cytoplasm]. GTP transporting from nucleus, no gene assigned.
- GTP [cytoplasm] → GTP [endoplasmic reticulum]. GTP transporting into er, no gene assigned.
- GTP [endoplasmic reticulum] → GTP [cytoplasm]. GTP transporting from er, no gene assigned.
- GTP [cytoplasm] → GTP[Golgi] [Golgi]. GTP transporting into g, no gene assigned.
- GTP[Golgi] [Golgi] → GTP [cytoplasm]. GTP transporting from g, no gene assigned.
- diphosphate [cytoplasm] → diphosphate [nucleus]. diphosphate transporting into nucleus, no gene assigned.
- diphosphate [nucleus] → diphosphate [cytoplasm]. diphosphate transporting from nucleus, no gene assigned.
- phosphate [cytoplasm] → phosphate [nucleus]. phosphate transporting into nucleus, no gene assigned.
- phosphate [nucleus] → phosphate [cytoplasm]. phosphate transporting from nucleus, no gene assigned.
- GDP [cytoplasm] → GDP [mitochondrion]. GDP transporting into mitochondrion, no gene assigned.
- GDP [cytoplasm] → GDP [endoplasmic reticulum]. GDP transporting into er, no gene assigned.
- GDP [endoplasmic reticulum] → GDP [cytoplasm]. GDP transporting from er, no gene assigned.
- GDP [cytoplasm] → GDP[Golgi] [Golgi]. GDP transporting into g, no gene assigned.
- GDP[Golgi] [Golgi] → GDP [cytoplasm]. GDP transporting from g, no gene assigned.
- CMP [cytoplasm] → CMP [mitochondrion]. CMP transporting into mitochondrion, no gene assigned.
- ADP [cytoplasm] → ADP [mitochondrion]. ADP transporting into mitochondrion, no gene assigned.
- prenyl diphosphate [cytoplasm] → prenyl diphosphate [mitochondrion]. prenyl diphosphate transporting into mitochondrion, no gene assigned.